SRR9221975.asm1 (Gibbons-Lab/2021_microbiome_course_data): Alanine, aspartate and glutamate metabolism
Organism: an organism or community that the file does not name
3 reactions and 2 genes.
The model file names no subsystems; reactions are grouped by the subsystem or pathway that their identifiers have in BiGG, VMH, KEGG or MetaCyc, so a group may be only a fragment of its pathway.

1. 3-Aminopropanoate 2-oxoglutarate aminotransferase (3A2OA)
   2-Oxoglutarate + Beta-Alanine <-> L-Glutamate + Malonate semialdehyde  (cytosol)
   Genes: k79_5_2

2. MSADC
   H+ + Malonate semialdehyde <-> Acetaldehyde + CO2  (cytosol)

3. Aspartate 4-decarboxylase (ASP4DC), EC 4.1.1.12
   L-Aspartate + H+ -> L-Alanine + CO2  (cytosol)
   Genes: k79_78_9